biotin-carboxyl carrier protein assembly in Lactiplantibacillus plantarum WCFS1
Subsystem of Generated from BioCyc Pathway/Genome Database (SystemsBioinformatics/pub-data), a genome-scale metabolic model of Lactiplantibacillus plantarum WCFS1. It holds 4 reactions and 6 genes.

1. Biotin holoenzyme synthetase, EC 6.3.4.15
   a [biotin carboxyl-carrier protein]-L-lysine + biotin + ATP -> a [biotin carboxyl-carrier protein]-N6-biotinyl-L-lysine + AMP + diphosphate + H+  (CCO-CYTOSOL)
   Note: BIOCYC: BIOTINLIG-RXN

2. RXN-7101
   2 a [biotin carboxyl-carrier protein]-N6-biotinyl-L-lysine -> a [biotin carboxyl-carrier-protein dimer]-N6-biotinyl-L-lysine  (CCO-CYTOSOL)
   Note: BIOCYC: RXN-7101

3. biotin carboxylase, EC 6.3.4.14
   a [biotin carboxyl-carrier-protein dimer]-N6-biotinyl-L-lysine + hydrogencarbonate + ATP -> a [carboxyl-carrier protein dimer]-N6-carboxybiotinyl-L-lysine + phosphate + H+ + ADP  (CCO-CYTOSOL)
   Genes: (lp_0590) or (lp_1678)
   Note: BIOCYC: BIOTIN-CARBOXYL-RXN

4. RXN0-5055, EC 2.1.3.15
   a [carboxyl-carrier protein dimer]-N6-carboxybiotinyl-L-lysine + acetyl-CoA -> malonyl-CoA + a [biotin carboxyl-carrier-protein dimer]-N6-biotinyl-L-lysine  (CCO-CYTOSOL)
   Genes: (lp_0591) or (lp_0592) or (lp_1679) or (lp_1680)
   Note: BIOCYC: RXN0-5055